A KEGG organism pathway
Organism: Staphylococcus sp. AntiMn-1 (Prokaryotes > Bacteria > Bacilli > Staphylococcus)
The steps and any description are KEGG's general ones. This genome's genes are matched to them by orthology.
Only part of this genome's gene assignments is listed here.

[Reaction sequence 1]
1. GTP => 2,5-Diamino-6-(5-phospho-D-ribosylamino)pyrimidin-4(3H)-one. GTP + 4 H2O <=> Formate + 2,5-Diamino-6-(5-phospho-D-ribosylamino)pyrimidin-4(3H)-one + 2 Orthophosphate (R00425, EC 3.5.4.25). Catalysed by 3,4-dihydroxy 2-butanone 4-phosphate synthase / GTP cyclohydrolase II: AOB58_179.
2. 2,5-Diamino-6-(5-phospho-D-ribosylamino)pyrimidin-4(3H)-one => 5-Amino-6-(5'-phosphoribosylamino)uracil. 2,5-Diamino-6-(5-phospho-D-ribosylamino)pyrimidin-4(3H)-one + H2O <=> 5-Amino-6-(5'-phosphoribosylamino)uracil + Ammonia (R03459, EC 3.5.4.26). Catalysed by diaminohydroxyphosphoribosylaminopyrimidine deaminase / 5-amino-6-(5-phosphoribosylamino)uracil reductase: AOB58_177.
3. 5-Amino-6-(5'-phosphoribosylamino)uracil => 5-Amino-6-(5'-phospho-D-ribitylamino)uracil. 5-Amino-6-(5'-phospho-D-ribitylamino)uracil + NADP+ <=> 5-Amino-6-(5'-phosphoribosylamino)uracil + NADPH + H+ (R03458, EC 1.1.1.193). Catalysed by diaminohydroxyphosphoribosylaminopyrimidine deaminase / 5-amino-6-(5-phosphoribosylamino)uracil reductase: AOB58_177.
4. 5-Amino-6-(5'-phospho-D-ribitylamino)uracil => 5-Amino-6-(1-D-ribitylamino)uracil. 5-Amino-6-(5'-phospho-D-ribitylamino)uracil + H2O <=> 5-Amino-6-(1-D-ribitylamino)uracil + Orthophosphate (R07280, EC 3.1.3.104). Catalysed by 5-amino-6-(5-phospho-D-ribitylamino)uracil phosphatase: AOB58_1016.
5. New starting compound: D-Ribulose 5-phosphate => L-3,4-Dihydroxybutan-2-one 4-phosphate. D-Ribulose 5-phosphate <=> L-3,4-Dihydroxybutan-2-one 4-phosphate + Formate (R07281, EC 4.1.99.12). Catalysed by 3,4-dihydroxy 2-butanone 4-phosphate synthase / GTP cyclohydrolase II: AOB58_179.
6. 5-Amino-6-(1-D-ribitylamino)uracil + L-3,4-Dihydroxybutan-2-one 4-phosphate => 6,7-Dimethyl-8-(D-ribityl)lumazine. 5-Amino-6-(1-D-ribitylamino)uracil + L-3,4-Dihydroxybutan-2-one 4-phosphate <=> 6,7-Dimethyl-8-(D-ribityl)lumazine + 2 H2O + Orthophosphate (R04457, EC 2.5.1.78). Catalysed by 6,7-dimethyl-8-ribityllumazine synthase: AOB58_180.
7. 6,7-Dimethyl-8-(D-ribityl)lumazine => Riboflavin. 2 6,7-Dimethyl-8-(D-ribityl)lumazine <=> Riboflavin + 5-Amino-6-(1-D-ribitylamino)uracil (R00066, EC 2.5.1.9). Catalysed by riboflavin synthase: AOB58_178.
8. Riboflavin => FMN. ATP + Riboflavin <=> ADP + FMN (R00549, EC 2.7.1.26). Catalysed by riboflavin kinase / FMN adenylyltransferase: AOB58_671.
9. FMN => FAD. ATP + FMN <=> Diphosphate + FAD (R00161, EC 2.7.7.2). Catalysed by riboflavin kinase / FMN adenylyltransferase: AOB58_671.

[Reaction sequence 2]
1. Chorismate <=> Isochorismate (R01717, EC 5.4.4.2). Catalysed by menaquinone-specific isochorismate synthase: AOB58_960.
2. Isochorismate => 2-Succinyl-5-enolpyruvyl-6-hydroxy-3-cyclohexene-1-carboxylate. Isochorismate + 2-Oxoglutarate <=> 2-Succinyl-5-enolpyruvyl-6-hydroxy-3-cyclohexene-1-carboxylate + CO2 (R08165, EC 2.2.1.9). Catalysed by 2-succinyl-5-enolpyruvyl-6-hydroxy-3-cyclohexene-1-carboxylate synthase: AOB58_959.
3. 2-Succinyl-5-enolpyruvyl-6-hydroxy-3-cyclohexene-1-carboxylate => (1R,6R)-6-Hydroxy-2-succinylcyclohexa-2,4-diene-1-carboxylate. 2-Succinyl-5-enolpyruvyl-6-hydroxy-3-cyclohexene-1-carboxylate <=> (1R,6R)-6-Hydroxy-2-succinylcyclohexa-2,4-diene-1-carboxylate + Pyruvate (R08166, EC 4.2.99.20). Catalysed by 2-succinyl-6-hydroxy-2,4-cyclohexadiene-1-carboxylate synthase: AOB58_958.
4. (1R,6R)-6-Hydroxy-2-succinylcyclohexa-2,4-diene-1-carboxylate => 2-Succinylbenzoate. 2-Succinylbenzoate + H2O <=> (1R,6R)-6-Hydroxy-2-succinylcyclohexa-2,4-diene-1-carboxylate (R04031, EC 4.2.1.113). Catalysed by o-succinylbenzoate synthase: AOB58_157.
5. 2-Succinylbenzoate => 2-Succinylbenzoyl-CoA. ATP + 2-Succinylbenzoate + CoA <=> AMP + Diphosphate + 2-Succinylbenzoyl-CoA (R04030, EC 6.2.1.26). Catalysed by o-succinylbenzoate---CoA ligase: AOB58_156.
6. 2-Succinylbenzoyl-CoA => 1,4-Dihydroxy-2-naphthoyl-CoA. 2-Succinylbenzoyl-CoA <=> 1,4-Dihydroxy-2-naphthoyl-CoA + H2O (R07263, EC 4.1.3.36). Catalysed by naphthoate synthase: AOB58_957.
7. 1,4-Dihydroxy-2-naphthoyl-CoA => 1,4-Dihydroxy-2-naphthoate. 1,4-Dihydroxy-2-naphthoyl-CoA + H2O <=> 1,4-Dihydroxy-2-naphthoate + CoA (R07262, EC 3.1.2.28). Catalysed by 1,4-dihydroxy-2-naphthoyl-CoA hydrolase: AOB58_1048.
8. 1,4-Dihydroxy-2-naphthoate + all-trans-Polyprenyl diphosphate => Demethylmenaquinol. all-trans-Polyprenyl diphosphate + 1,4-Dihydroxy-2-naphthoate <=> Demethylmenaquinol + Diphosphate + CO2 (R10757, EC 2.5.1.74). Catalysed by 1,4-dihydroxy-2-naphthoate polyprenyltransferase: AOB58_961.
9. Demethylmenaquinol => Menaquinol. Demethylmenaquinol + S-Adenosyl-L-methionine <=> Menaquinol + S-Adenosyl-L-homocysteine (R09736, EC 2.1.1.163). Catalysed by demethylmenaquinone methyltransferase / 2-methoxy-6-polyprenyl-1,4-benzoquinol methylase: AOB58_462.

[Reaction sequence 3 (genes listed for only part of it)]
1. GTP => Formamidopyrimidine nucleoside triphosphate. GTP + H2O <=> Formamidopyrimidine nucleoside triphosphate (R00428, EC 3.5.4.16). Catalysed by GTP cyclohydrolase IB: AOB58_1364.
2. Formamidopyrimidine nucleoside triphosphate => 2,5-Diaminopyrimidine nucleoside triphosphate. Formamidopyrimidine nucleoside triphosphate + H2O <=> 2,5-Diaminopyrimidine nucleoside triphosphate + Formate (R05046, EC 3.5.4.16). Catalysed by GTP cyclohydrolase IB: AOB58_1364.
3. 2,5-Diaminopyrimidine nucleoside triphosphate <=> 2,5-Diamino-6-(5'-triphosphoryl-3',4'-trihydroxy-2'-oxopentyl)-amino-4-oxopyrimidine (R05048, EC 3.5.4.16). Catalysed by GTP cyclohydrolase IB: AOB58_1364.
4. 2,5-Diamino-6-(5'-triphosphoryl-3',4'-trihydroxy-2'-oxopentyl)-amino-4-oxopyrimidine => 7,8-Dihydroneopterin 3'-triphosphate. 7,8-Dihydroneopterin 3'-triphosphate + H2O <=> 2,5-Diamino-6-(5'-triphosphoryl-3',4'-trihydroxy-2'-oxopentyl)-amino-4-oxopyrimidine (R04639, EC 3.5.4.16). Catalysed by GTP cyclohydrolase IB: AOB58_1364.
5. 7,8-Dihydroneopterin 3'-triphosphate => Dihydroneopterin phosphate. Reaction R04638.
6. Dihydroneopterin phosphate => 7,8-Dihydroneopterin. Reaction R04621.
  Alternative to steps 5-6: 7,8-Dihydroneopterin 3'-triphosphate => 7,8-Dihydroneopterin. 7,8-Dihydroneopterin 3'-triphosphate + 3 H2O <=> 7,8-Dihydroneopterin + 3 Orthophosphate (R04620, EC 3.1.3.1). Catalysed by alkaline phosphatase: AOB58_2433.
7. 7,8-Dihydroneopterin => 6-(Hydroxymethyl)-7,8-dihydropterin. 7,8-Dihydroneopterin <=> Glycolaldehyde + 6-(Hydroxymethyl)-7,8-dihydropterin (R03504, EC 4.1.2.25). Catalysed by 7,8-dihydroneopterin aldolase/epimerase/oxygenase: AOB58_1523.
8. 6-(Hydroxymethyl)-7,8-dihydropterin => 6-Hydroxymethyl-7,8-dihydropterin diphosphate. ATP + 6-(Hydroxymethyl)-7,8-dihydropterin <=> AMP + 6-Hydroxymethyl-7,8-dihydropterin diphosphate (R03503, EC 2.7.6.3). Catalysed by 2-amino-4-hydroxy-6-hydroxymethyldihydropteridine diphosphokinase: AOB58_1522.
9. From the product of step 7: 6-(Hydroxymethyl)-7,8-dihydropterin => Dihydropteroate. 6-(Hydroxymethyl)-7,8-dihydropterin + 4-Aminobenzoate <=> Dihydropteroate + H2O (R03066, EC 2.5.1.15). Catalysed by dihydropteroate synthase: AOB58_1524.
10. From the product of step 8: 6-Hydroxymethyl-7,8-dihydropterin diphosphate => Dihydropteroate. 6-Hydroxymethyl-7,8-dihydropterin diphosphate + 4-Aminobenzoate <=> Diphosphate + Dihydropteroate (R03067, EC 2.5.1.15). Catalysed by dihydropteroate synthase: AOB58_1524.
11. Dihydropteroate => Dihydrofolate. ATP + Dihydropteroate + L-Glutamate <=> ADP + Orthophosphate + Dihydrofolate (R02237, EC 6.3.2.12, 6.3.2.17). Catalysed by dihydrofolate synthase / folylpolyglutamate synthase: AOB58_284.
12. Dihydrofolate <=> Tetrahydrofolate. Tetrahydrofolate + NAD+ <=> Dihydrofolate + NADH + H+ (R00936, EC 1.5.1.3). Catalysed by dihydrofolate reductase: AOB58_499. Alternatively: Tetrahydrofolate + NADP+ <=> Dihydrofolate + NADPH + H+ (R00939, EC 1.5.1.3). Catalysed by dihydrofolate reductase: AOB58_499.

[Reaction sequence 4]
1. UMP <=> UDP. ATP + UMP <=> ADP + UDP (R00158, EC 2.7.4.22). Catalysed by uridylate kinase: AOB58_687.
2. UDP <=> UTP. ATP + UDP <=> ADP + UTP (R00156, EC 2.7.4.6). Catalysed by nucleoside-diphosphate kinase: AOB58_464.
3. UTP => CTP. ATP + UTP + Ammonia <=> ADP + Orthophosphate + CTP (R00571, EC 6.3.4.2). Catalysed by CTP synthase: AOB58_2621. Alternatively: ATP + UTP + L-Glutamine + H2O <=> ADP + Orthophosphate + CTP + L-Glutamate (R00573, EC 6.3.4.2). Catalysed by CTP synthase: AOB58_2621.
4. CTP <=> CDP. ATP + CDP <=> ADP + CTP (R00570, EC 2.7.4.6). Catalysed by nucleoside-diphosphate kinase: AOB58_464.

[Reaction sequence 5]
1. Pantothenate => D-4'-Phosphopantothenate. ATP + Pantothenate <=> ADP + D-4'-Phosphopantothenate (R03018, EC 2.7.1.33). Catalysed by type II pantothenate kinase: AOB58_2617.
2. D-4'-Phosphopantothenate => (R)-4'-Phosphopantothenoyl-L-cysteine. CTP + D-4'-Phosphopantothenate + L-Cysteine <=> CMP + Diphosphate + (R)-4'-Phosphopantothenoyl-L-cysteine (R04231, EC 6.3.2.5). Catalysed by phosphopantothenoylcysteine decarboxylase / phosphopantothenate---cysteine ligase: AOB58_806.
3. (R)-4'-Phosphopantothenoyl-L-cysteine => Pantetheine 4'-phosphate. (R)-4'-Phosphopantothenoyl-L-cysteine <=> Pantetheine 4'-phosphate + CO2 (R03269, EC 4.1.1.36). Catalysed by phosphopantothenoylcysteine decarboxylase / phosphopantothenate---cysteine ligase: AOB58_806.
4. Pantetheine 4'-phosphate => Dephospho-CoA. ATP + Pantetheine 4'-phosphate <=> Diphosphate + Dephospho-CoA (R03035, EC 2.7.7.3). Catalysed by pantetheine-phosphate adenylyltransferase: AOB58_875.
5. Dephospho-CoA => CoA. ATP + Dephospho-CoA <=> ADP + CoA (R00130, EC 2.7.1.24). Catalysed by dephospho-CoA kinase: AOB58_259.

[Reaction sequence 6]
1. GTP => (8S)-3',8-Cyclo-7,8-dihydroguanosine 5'-triphosphate. GTP + S-Adenosyl-L-methionine + Reduced acceptor <=> (8S)-3',8-Cyclo-7,8-dihydroguanosine 5'-triphosphate + 5'-Deoxyadenosine + L-Methionine + Acceptor (R09394, EC 4.1.99.22). Catalysed by GTP 3',8-cyclase: AOB58_2490.
2. (8S)-3',8-Cyclo-7,8-dihydroguanosine 5'-triphosphate => Precursor Z. (8S)-3',8-Cyclo-7,8-dihydroguanosine 5'-triphosphate + H2O <=> Precursor Z + Diphosphate (R11372, EC 4.6.1.17). Catalysed by cyclic pyranopterin monophosphate synthase: AOB58_2484.
3. Precursor Z => Molybdopterin. Precursor Z + 2 Thiocarboxy-[sulfur-carrier protein] <=> Molybdopterin + 2 Sulfur-carrier protein (R09395, EC 2.8.1.12). Catalysed by molybdopterin synthase catalytic subunit: AOB58_2487.
4. Molybdopterin => Adenylated molybdopterin. ATP + Molybdopterin <=> Diphosphate + Adenylated molybdopterin (R09726, EC 2.7.7.75). Catalysed by molybdopterin adenylyltransferase: AOB58_2483.
5. Adenylated molybdopterin => Molybdoenzyme molybdenum cofactor. Adenylated molybdopterin + Molybdate <=> Molybdoenzyme molybdenum cofactor + AMP + H2O (R09735, EC 2.10.1.1). Catalysed by molybdopterin molybdotransferase: AOB58_2485.

[Reaction sequence 7]
1. IMP => N6-(1,2-Dicarboxyethyl)-AMP. GTP + IMP + L-Aspartate <=> GDP + Orthophosphate + N6-(1,2-Dicarboxyethyl)-AMP (R01135, EC 6.3.4.4). Catalysed by adenylosuccinate synthase: AOB58_1814.
2. N6-(1,2-Dicarboxyethyl)-AMP => AMP. N6-(1,2-Dicarboxyethyl)-AMP <=> Fumarate + AMP (R01083, EC 4.3.2.2). Catalysed by adenylosuccinate lyase: AOB58_70.
3. AMP => ADP. ATP + AMP <=> 2 ADP (R00127, EC 2.7.4.3). Catalysed by adenylate kinase: AOB58_2531.
4. ADP => ATP. ATP + NDP <=> ADP + Nucleoside triphosphate (R00331, EC 2.7.4.6). Catalysed by nucleoside-diphosphate kinase: AOB58_464.

[Reaction sequence 8]
1. Tetrahydrofolate => 5,10-Methylenetetrahydrofolate. 5,10-Methylenetetrahydrofolate + Glycine + H2O <=> Tetrahydrofolate + L-Serine (R00945, EC 2.1.2.1). Catalysed by glycine hydroxymethyltransferase: AOB58_2634.
2. 5,10-Methylenetetrahydrofolate <=> 5,10-Methenyltetrahydrofolate. 5,10-Methylenetetrahydrofolate + NADP+ <=> 5,10-Methenyltetrahydrofolate + NADPH (R01220, EC 1.5.1.5). Catalysed by methylenetetrahydrofolate dehydrogenase (NADP+) / methenyltetrahydrofolate cyclohydrolase: AOB58_937.
3. 5,10-Methenyltetrahydrofolate <=> 10-Formyltetrahydrofolate. 5,10-Methenyltetrahydrofolate + H2O <=> 10-Formyltetrahydrofolate + H+ (R01655, EC 3.5.4.9). Catalysed by methylenetetrahydrofolate dehydrogenase (NADP+) / methenyltetrahydrofolate cyclohydrolase: AOB58_937.
4. 10-Formyltetrahydrofolate => Tetrahydrofolate. Tetrahydrofolate + Formate + ATP <=> ADP + Orthophosphate + 10-Formyltetrahydrofolate (R00943, EC 6.3.4.3). Catalysed by formate--tetrahydrofolate ligase: AOB58_213.

[Reaction sequence 9]
1. Octanoyl-[acp] => [Glycine cleavage system H]-N6-octanoyl-L-lysine. Octanoyl-[acp] + Glycine cleavage system H <=> [Glycine cleavage system H]-N6-octanoyl-L-lysine + Acyl-carrier protein (R12428, EC 2.3.1.181). Catalysed by lipoyl(octanoyl) transferase: AOB58_407.
2. [Glycine cleavage system H]-N6-octanoyl-L-lysine => Dihydrolipoylprotein. [Glycine cleavage system H]-N6-octanoyl-L-lysine + [Fe-S] cluster scaffold protein carrying a [4Fe-4S]2+ cluster + 2 S-Adenosyl-L-methionine + 2 Reduced [2Fe-2S] ferredoxin + 8 H+ <=> Dihydrolipoylprotein + [Fe-S] cluster scaffold protein + 2 Hydrogen sulfide + 4 Fe2+ + 2 L-Methionine + 2 5'-Deoxyadenosine + 2 Oxidized [2Fe-2S] ferredoxin (R12424, EC 2.8.1.8). Catalysed by lipoyl synthase: AOB58_1070.
3. Dihydrolipoylprotein => Enzyme N6-(dihydrolipoyl)lysine. Dihydrolipoylprotein + Lipoyl-carrier protein E2 <=> Glycine cleavage system H + Enzyme N6-(dihydrolipoyl)lysine (R12432, EC 2.3.1.204). Catalysed by lipoyl-[GcvH]:protein N-lipoyltransferase: AOB58_1340.

[Reaction sequence 10 (genes listed for only part of it)]
1. L-Glutamate => L-Glutamyl-tRNA(Glu). tRNA(Glu) + L-Glutamate + ATP <=> L-Glutamyl-tRNA(Glu) + Diphosphate + AMP (R05578, EC 6.1.1.24). Catalysed by nondiscriminating glutamyl-tRNA synthetase: AOB58_1510.
2. L-Glutamyl-tRNA(Glu) => (S)-4-Amino-5-oxopentanoate. L-Glutamyl-tRNA(Glu) + NADPH + H+ <=> (S)-4-Amino-5-oxopentanoate + tRNA(Glu) + NADP+ (R04109, EC 1.2.1.70). Catalysed by glutamyl-tRNA reductase: AOB58_274.
3. (S)-4-Amino-5-oxopentanoate => 5-Aminolevulinate. Reaction R02272.
4. 5-Aminolevulinate => Porphobilinogen. 2 5-Aminolevulinate <=> Porphobilinogen + 2 H2O (R00036, EC 4.2.1.24). Catalysed by porphobilinogen synthase: AOB58_278.
5. Porphobilinogen => Hydroxymethylbilane. 4 Porphobilinogen + H2O <=> Hydroxymethylbilane + 4 Ammonia (R00084, EC 2.5.1.61). Catalysed by hydroxymethylbilane synthase: AOB58_276.
6. Hydroxymethylbilane => Uroporphyrinogen III. Hydroxymethylbilane <=> Uroporphyrinogen III + H2O (R03165, EC 4.2.1.75). Catalysed by uroporphyrinogen-III synthase: AOB58_277.
7. Uroporphyrinogen III => Coproporphyrinogen III. Uroporphyrinogen III <=> Coproporphyrinogen III + 4 CO2 (R03197, EC 4.1.1.37). Catalysed by uroporphyrinogen decarboxylase: AOB58_147.
8. Coproporphyrinogen III => Protoporphyrinogen IX. Reaction R03220 or R06895.
9. Protoporphyrinogen IX => Protoporphyrin. Protoporphyrinogen IX + 3 Oxygen <=> Protoporphyrin + 3 Hydrogen peroxide (R03222, EC 1.3.3.4). Catalysed by protoporphyrinogen/coproporphyrinogen III oxidase: AOB58_149.
10. Protoporphyrin => Heme. Reaction R00310.

[Reaction sequence 11 (genes listed for only part of it)]
1. L-Glutamyl-tRNA(Glu) => (S)-4-Amino-5-oxopentanoate. Reaction R04109 (AOB58_274), as in step 2 of reaction sequence 10.
2. (S)-4-Amino-5-oxopentanoate => 5-Aminolevulinate. Reaction R02272.
3. 5-Aminolevulinate => Porphobilinogen. Reaction R00036 (AOB58_278), as in step 4 of reaction sequence 10.
4. Porphobilinogen => Hydroxymethylbilane. Reaction R00084 (AOB58_276), as in step 5 of reaction sequence 10.
5. Hydroxymethylbilane => Uroporphyrinogen III. Reaction R03165 (AOB58_277), as in step 6 of reaction sequence 10.
6. Uroporphyrinogen III => Coproporphyrinogen III. Reaction R03197 (AOB58_147), as in step 7 of reaction sequence 10.
7. Coproporphyrinogen III => Coproporphyrin III. Coproporphyrinogen III + 3 Oxygen <=> Coproporphyrin III + 3 Hydrogen peroxide (R04178, EC 1.3.3.15). Catalysed by protoporphyrinogen/coproporphyrinogen III oxidase: AOB58_149.
8. Coproporphyrin III => Fe-coproporphyrin III. Reaction R11329.
9. Fe-coproporphyrin III => Heme. Fe-coproporphyrin III + 2 Hydrogen peroxide <=> Heme + 2 CO2 + 4 H2O (R11522, EC 1.3.98.5). Catalysed by hydrogen peroxide-dependent heme synthase: AOB58_1342.

[Reaction sequence 12 (genes listed for only part of it)]
1. Sulfur-carrier protein => Adenylyl-[sulfur-carrier protein]. Sulfur-carrier protein + ATP <=> Adenylyl-[sulfur-carrier protein] + Diphosphate (R07459, EC 2.7.7.73). Catalysed by sulfur carrier protein ThiS adenylyltransferase: AOB58_1964.
2. Adenylyl-[sulfur-carrier protein] => Thiocarboxy-[sulfur-carrier protein]. [Enzyme]-S-sulfanylcysteine + Adenylyl-[sulfur-carrier protein] + Reduced acceptor <=> AMP + Thiocarboxy-[sulfur-carrier protein] + [Enzyme]-cysteine + Acceptor (R07461, EC 2.8.1.4). Catalysed by tRNA uracil 4-sulfurtransferase: AOB58_229.
3. New starting compound: Glycine => Iminoglycine. Glycine + Oxygen <=> Iminoglycine + Hydrogen peroxide (R07463, EC 1.4.3.19). Catalysed by glycine oxidase: AOB58_1961.
4. 1-Deoxy-D-xylulose 5-phosphate + Iminoglycine + Thiocarboxy-[sulfur-carrier protein] => 2-[(2R,5Z)-2-Carboxy-4-methylthiazol-5(2H)-ylidene]ethyl phosphate. 1-Deoxy-D-xylulose 5-phosphate + Iminoglycine + Thiocarboxy-[sulfur-carrier protein] <=> 2-[(2R,5Z)-2-Carboxy-4-methylthiazol-5(2H)-ylidene]ethyl phosphate + Sulfur-carrier protein + 2 H2O (R10247, EC 2.8.1.10). Catalysed by thiazole synthase: AOB58_1963.
5. 2-[(2R,5Z)-2-Carboxy-4-methylthiazol-5(2H)-ylidene]ethyl phosphate <=> 2-(2-Carboxy-4-methylthiazol-5-yl)ethyl phosphate (R09977, EC 5.3.99.10). Catalysed by thiazole tautomerase (transcriptional regulator TenI): AOB58_1960.
6. New starting compound: Aminoimidazole ribotide => 4-Amino-2-methyl-5-(phosphooxymethyl)pyrimidine. Reaction R03472.
7. 4-Amino-2-methyl-5-(phosphooxymethyl)pyrimidine => 4-Amino-5-hydroxymethyl-2-methylpyrimidine diphosphate. ATP + 4-Amino-2-methyl-5-(phosphooxymethyl)pyrimidine <=> ADP + 4-Amino-5-hydroxymethyl-2-methylpyrimidine diphosphate (R04509, EC 2.7.4.7). Catalysed by hydroxymethylpyrimidine/phosphomethylpyrimidine kinase: AOB58_2653.
8. 4-Amino-5-hydroxymethyl-2-methylpyrimidine diphosphate + 2-(2-Carboxy-4-methylthiazol-5-yl)ethyl phosphate => Thiamin monophosphate. 4-Amino-5-hydroxymethyl-2-methylpyrimidine diphosphate + 2-(2-Carboxy-4-methylthiazol-5-yl)ethyl phosphate <=> Thiamin monophosphate + Diphosphate + CO2 (R10712, EC 2.5.1.3). Catalysed by thiamine-phosphate pyrophosphorylase: AOB58_2655.
9. Thiamin monophosphate => Thiamin diphosphate. Reaction R00617.

[Reaction sequence 13]
1. L-Glutamine => Carbamoyl phosphate. 2 ATP + L-Glutamine + HCO3- + H2O <=> 2 ADP + Orthophosphate + L-Glutamate + Carbamoyl phosphate (R00575, EC 6.3.5.5). Catalysed by carbamoyl-phosphate synthase large subunit: AOB58_816; carbamoyl-phosphate synthase small subunit: AOB58_817.
2. Carbamoyl phosphate => N-Carbamoyl-L-aspartate. Carbamoyl phosphate + L-Aspartate <=> Orthophosphate + N-Carbamoyl-L-aspartate (R01397, EC 2.1.3.2). Catalysed by aspartate carbamoyltransferase catalytic subunit: AOB58_819.
3. N-Carbamoyl-L-aspartate => (S)-Dihydroorotate. (S)-Dihydroorotate + H2O <=> N-Carbamoyl-L-aspartate (R01993, EC 3.5.2.3). Catalysed by dihydroorotase: AOB58_818.
4. (S)-Dihydroorotate => Orotate. (S)-Dihydroorotate + Fumarate <=> Orotate + Succinate (R01867, EC 1.3.98.1). Catalysed by dihydroorotate dehydrogenase (fumarate): AOB58_2134.
5. Orotate + 5-Phospho-alpha-D-ribose 1-diphosphate => Orotidine 5'-phosphate. Orotidine 5'-phosphate + Diphosphate <=> Orotate + 5-Phospho-alpha-D-ribose 1-diphosphate (R01870, EC 2.4.2.10). Catalysed by orotate phosphoribosyltransferase: AOB58_814.
6. Orotidine 5'-phosphate => UMP. Orotidine 5'-phosphate <=> UMP + CO2 (R00965, EC 4.1.1.23). Catalysed by orotidine-5'-phosphate decarboxylase: AOB58_815.

[Reaction sequence 14 (genes listed for only part of it)]
1. Malonyl-[acyl-carrier protein] => Malonyl-[acp] methyl ester. Reaction R09543.
2. Malonyl-[acp] methyl ester => 3-Ketoglutaryl-[acp] methyl ester. Malonyl-[acp] methyl ester + Malonyl-[acyl-carrier protein] <=> 3-Ketoglutaryl-[acp] methyl ester + CO2 + Acyl-carrier protein (R10115, EC 2.3.1.179). Catalysed by 3-oxoacyl-[acyl-carrier-protein] synthase II: AOB58_1009.
3. 3-Ketoglutaryl-[acp] methyl ester => 3-Hydroxyglutaryl-[acp] methyl ester. Reaction R10116.
4. 3-Hydroxyglutaryl-[acp] methyl ester => Enoylglutaryl-[acp] methyl ester. 3-Hydroxyglutaryl-[acp] methyl ester <=> Enoylglutaryl-[acp] methyl ester + H2O (R10117, EC 4.2.1.59). Catalysed by 3-hydroxyacyl-[acyl-carrier-protein] dehydratase: AOB58_2648.
5. Enoylglutaryl-[acp] methyl ester => Glutaryl-[acp] methyl ester. Enoylglutaryl-[acp] methyl ester + NADPH + H+ <=> Glutaryl-[acp] methyl ester + NADP+ (R10118, EC 1.3.1.10). Catalysed by enoyl-[acyl-carrier protein] reductase I: AOB58_986.
6. Glutaryl-[acp] methyl ester => 3-Ketopimeloyl-[acp] methyl ester. Glutaryl-[acp] methyl ester + Malonyl-[acyl-carrier protein] <=> 3-Ketopimeloyl-[acp] methyl ester + CO2 + Acyl-carrier protein (R10119, EC 2.3.1.179). Catalysed by 3-oxoacyl-[acyl-carrier-protein] synthase II: AOB58_1009.
7. 3-Ketopimeloyl-[acp] methyl ester => 3-Hydroxypimeloyl-[acp] methyl ester. Reaction R10120.
8. 3-Hydroxypimeloyl-[acp] methyl ester => Enoylpimeloyl-[acp] methyl ester. 3-Hydroxypimeloyl-[acp] methyl ester <=> Enoylpimeloyl-[acp] methyl ester + H2O (R10121, EC 4.2.1.59). Catalysed by 3-hydroxyacyl-[acyl-carrier-protein] dehydratase: AOB58_2648.
9. Enoylpimeloyl-[acp] methyl ester => Pimeloyl-[acyl-carrier protein] methyl ester. Enoylpimeloyl-[acp] methyl ester + NADPH + H+ <=> Pimeloyl-[acyl-carrier protein] methyl ester + NADP+ (R10122, EC 1.3.1.10). Catalysed by enoyl-[acyl-carrier protein] reductase I: AOB58_986.
10. Pimeloyl-[acyl-carrier protein] methyl ester => Pimeloyl-[acyl-carrier protein]. Reaction R09725.

[Reaction sequence 15 (genes listed for only part of it)]
1. L-Valine <=> 3-Methyl-2-oxobutanoic acid. L-Valine + 2-Oxoglutarate <=> 3-Methyl-2-oxobutanoic acid + L-Glutamate (R01214, EC 2.6.1.42). Catalysed by branched-chain amino acid aminotransferase: AOB58_1427.
2. 3-Methyl-2-oxobutanoic acid => 2-Dehydropantoate. 5,10-Methylenetetrahydrofolate + 3-Methyl-2-oxobutanoic acid + H2O <=> Tetrahydrofolate + 2-Dehydropantoate (R01226, EC 2.1.2.11). Catalysed by 3-methyl-2-oxobutanoate hydroxymethyltransferase: AOB58_1980.
3. 2-Dehydropantoate => (R)-Pantoate. Reaction R02472.
4. New starting compound: L-Aspartate => beta-Alanine. Reaction R00489.
5. (R)-Pantoate + beta-Alanine => Pantothenate. ATP + (R)-Pantoate + beta-Alanine <=> AMP + Diphosphate + Pantothenate (R02473, EC 6.3.2.1). Catalysed by pantoate--beta-alanine ligase: AOB58_1981.

[Further reactions]
  2-Methoxy-6-all-trans-polyprenyl-1,4-benzoquinol => 5-Methoxy-2-methyl-3-(all-trans-polyprenyl)benzene-1,4-diol. S-Adenosyl-L-methionine + 2-Methoxy-6-all-trans-polyprenyl-1,4-benzoquinol <=> S-Adenosyl-L-homocysteine + 5-Methoxy-2-methyl-3-(all-trans-polyprenyl)benzene-1,4-diol (R09737, EC 2.1.1.201). Catalysed by demethylmenaquinone methyltransferase / 2-methoxy-6-polyprenyl-1,4-benzoquinol methylase: AOB58_462.
  Nicotinate D-ribonucleotide => Deamino-NAD+. ATP + Nicotinate D-ribonucleotide <=> Diphosphate + Deamino-NAD+ (R03005, EC 2.7.7.18). Catalysed by nicotinate-nucleotide adenylyltransferase: AOB58_346.
  Deamino-NAD+ => NAD+. ATP + Deamino-NAD+ + Ammonia <=> AMP + Diphosphate + NAD+ (R00189, EC 6.3.1.5). Catalysed by NAD+ synthase: AOB58_67.
  D-Fructose 6-phosphate => D-Mannose 6-phosphate. D-Mannose 6-phosphate <=> D-Fructose 6-phosphate (R00772, EC 5.3.1.8). Catalysed by mannose-6-phosphate isomerase: AOB58_2105, AOB58_2600.
  Sirohydrochlorin => Siroheme. Siroheme + 2 H+ <=> Fe2+ + Sirohydrochlorin (R02864, EC 4.99.1.4). Catalysed by sirohydrochlorin ferrochelatase: AOB58_1722.
  D-Glucose 1-phosphate => UDP-glucose. UTP + D-Glucose 1-phosphate <=> Diphosphate + UDP-glucose (R00289, EC 2.7.7.9). Catalysed by UTP--glucose-1-phosphate uridylyltransferase: AOB58_1231, AOB58_1844.
  beta-D-Glucuronoside => D-Glucuronate. H2O + beta-D-Glucuronoside <=> D-Glucuronate + Alcohol (R01478, EC 3.2.1.31). Catalysed by beta-glucuronidase: AOB58_2260.
  Thiamin monophosphate => Thiamine. Thiamin monophosphate + H2O <=> Thiamine + Orthophosphate (R02135, EC 3.1.3.1). Catalysed by alkaline phosphatase: AOB58_2433.
  Thiamine => Thiamin diphosphate. ATP + Thiamine <=> AMP + Thiamin diphosphate (R00619, EC 2.7.6.2). Catalysed by thiamine pyrophosphokinase: AOB58_727.
  Dethiobiotin => Biotin. Dethiobiotin + Sulfur donor + 2 S-Adenosyl-L-methionine + 2 e- + 2 H+ <=> Biotin + 2 L-Methionine + 2 5'-Deoxyadenosine (R01078, EC 2.8.1.6). Catalysed by biotin synthase: AOB58_1850.
  3-Aminopropanal => beta-Alanine. 3-Aminopropanal + NAD+ + H2O <=> beta-Alanine + NADH + H+ (R00904, EC 1.2.1.3). Catalysed by aldehyde dehydrogenase (NAD+): AOB58_2625.
  [Lipoyl-carrier protein E2]-N6-octanoyl-L-lysine => Enzyme N6-(dihydrolipoyl)lysine. [Lipoyl-carrier protein E2]-N6-octanoyl-L-lysine + [Fe-S] cluster scaffold protein carrying a [4Fe-4S]2+ cluster + 2 S-Adenosyl-L-methionine + 2 Reduced [2Fe-2S] ferredoxin + 8 H+ <=> Enzyme N6-(dihydrolipoyl)lysine + [Fe-S] cluster scaffold protein + 2 Hydrogen sulfide + 4 Fe2+ + 2 L-Methionine + 2 5'-Deoxyadenosine + 2 Oxidized [2Fe-2S] ferredoxin (R12423, EC 2.8.1.8). Catalysed by lipoyl synthase: AOB58_1070.
  D-Ribose 5-phosphate + D-Glyceraldehyde 3-phosphate + L-Glutamine => Pyridoxal phosphate. D-Ribose 5-phosphate + D-Glyceraldehyde 3-phosphate + L-Glutamine <=> Pyridoxal phosphate + L-Glutamate + 3 H2O + Orthophosphate (R10089, EC 4.3.3.6). Catalysed by pyridoxal 5'-phosphate synthase pdxS subunit: AOB58_1519; pyridoxal 5'-phosphate synthase pdxT subunit: AOB58_1518.
  Chorismate => 4-Amino-4-deoxychorismate. Chorismate + L-Glutamine <=> 4-Amino-4-deoxychorismate + L-Glutamate (R01716, EC 2.6.1.85). Catalysed by para-aminobenzoate synthetase component II: AOB58_1217; para-aminobenzoate synthetase component I: AOB58_1216.
  4-Amino-4-deoxychorismate => 4-Aminobenzoate. 4-Amino-4-deoxychorismate <=> 4-Aminobenzoate + Pyruvate (R05553, EC 4.1.3.38). Catalysed by 4-amino-4-deoxychorismate lyase: AOB58_1215.
  Heme => Heme O. Heme + H2O + trans,trans-Farnesyl diphosphate <=> Heme O + Diphosphate (R07411, EC 2.5.1.141). Catalysed by heme o synthase: AOB58_884.
  Heme O => Heme A. Heme O + H2O + 2 Acceptor <=> Heme A + 2 Reduced acceptor (R07412, EC 1.17.99.9). Catalysed by heme a synthase: AOB58_886.
  GTP => 7,8-Dihydroneopterin 3'-triphosphate. GTP + H2O <=> 7,8-Dihydroneopterin 3'-triphosphate + Formate (R00424, EC 3.5.4.16). Catalysed by GTP cyclohydrolase IB: AOB58_1364.
  4-Methyl-5-(2-phosphooxyethyl)thiazole + 4-Amino-5-hydroxymethyl-2-methylpyrimidine diphosphate => Thiamin monophosphate. 4-Amino-5-hydroxymethyl-2-methylpyrimidine diphosphate + 4-Methyl-5-(2-phosphooxyethyl)thiazole <=> Diphosphate + Thiamin monophosphate (R03223, EC 2.5.1.3). Catalysed by thiamine-phosphate pyrophosphorylase: AOB58_2655.
  NAD+ => NADP+. ATP + NAD+ <=> ADP + NADP+ (R00104, EC 2.7.1.23). Catalysed by NAD+ kinase: AOB58_990.
  Dihydrofolate <=> Folate. Dihydrofolate + NAD+ <=> Folate + NADH + H+ (R02235, EC 1.5.1.3). Catalysed by dihydrofolate reductase: AOB58_499.
  Folate => Tetrahydrofolate. Tetrahydrofolate + 2 NAD+ <=> Folate + 2 NADH + 2 H+ (R00937, EC 1.5.1.3). Catalysed by dihydrofolate reductase: AOB58_499.
  Tetrahydrofolate <=> THF-L-glutamate. ATP + Tetrahydrofolate + L-Glutamate <=> ADP + Orthophosphate + THF-L-glutamate (R00942, EC 6.3.2.17). Catalysed by dihydrofolate synthase / folylpolyglutamate synthase: AOB58_284.
  Folate => Tetrahydrofolate. Tetrahydrofolate + 2 NADP+ <=> Folate + 2 NADPH + 2 H+ (R00940, EC 1.5.1.3). Catalysed by dihydrofolate reductase: AOB58_499.
  Dihydrofolate <=> Folate. Dihydrofolate + NADP+ <=> Folate + NADPH + H+ (R02236, EC 1.5.1.3). Catalysed by dihydrofolate reductase: AOB58_499.
  UDP-glucuronate <=> UDP-D-galacturonate (R01385, EC 5.1.3.6). Catalysed by UDP-glucuronate 4-epimerase: AOB58_1472.
  Thiamine => 5-(2-Hydroxyethyl)-4-methylthiazole + 4-Amino-5-hydroxymethyl-2-methylpyrimidine. Thiamine + H2O <=> 4-Amino-5-hydroxymethyl-2-methylpyrimidine + 5-(2-Hydroxyethyl)-4-methylthiazole + H+ (R02133, EC 3.5.99.2). Catalysed by thiaminase (transcriptional activator TenA): AOB58_2652.
  4-Amino-5-hydroxymethyl-2-methylpyrimidine => 4-Amino-2-methyl-5-(phosphooxymethyl)pyrimidine. ATP + 4-Amino-5-hydroxymethyl-2-methylpyrimidine <=> ADP + 4-Amino-2-methyl-5-(phosphooxymethyl)pyrimidine (R03471, EC 2.7.1.49). Catalysed by hydroxymethylpyrimidine/phosphomethylpyrimidine kinase: AOB58_2653.
  5-(2-Hydroxyethyl)-4-methylthiazole => 4-Methyl-5-(2-phosphooxyethyl)thiazole. ATP + 5-(2-Hydroxyethyl)-4-methylthiazole <=> ADP + 4-Methyl-5-(2-phosphooxyethyl)thiazole (R04448, EC 2.7.1.50). Catalysed by hydroxyethylthiazole kinase: AOB58_2654.
  Enzyme N6-(dihydrolipoyl)lysine <=> Enzyme N6-(lipoyl)lysine. Enzyme N6-(dihydrolipoyl)lysine + NAD+ <=> Enzyme N6-(lipoyl)lysine + NADH + H+ (R07618, EC 1.8.1.4). Catalysed by dihydrolipoyl dehydrogenase: AOB58_424, AOB58_903.
  Pyridoxal <=> Pyridoxal phosphate. ATP + Pyridoxal <=> ADP + Pyridoxal phosphate (R00174, EC 2.7.1.35). Catalysed by pyridoxine kinase: AOB58_1349.
  L-Methionine => S-Adenosyl-L-methionine. Orthophosphate + Diphosphate + S-Adenosyl-L-methionine <=> ATP + L-Methionine + H2O (R00177, EC 2.5.1.6). Catalysed by S-adenosylmethionine synthetase: AOB58_162.
  Nicotinate => Nicotinate D-ribonucleotide. Nicotinate D-ribonucleotide + Diphosphate + ADP + Orthophosphate <=> Nicotinate + 5-Phospho-alpha-D-ribose 1-diphosphate + ATP + H2O + H+ (R01724, EC 6.3.4.21). Catalysed by nicotinate phosphoribosyltransferase: AOB58_66.
  Pyridoxine <=> Pyridoxine phosphate. ATP + Pyridoxine <=> ADP + Pyridoxine phosphate (R01909, EC 2.7.1.35). Catalysed by pyridoxine kinase: AOB58_1349.
  L-Cysteine => [Enzyme]-S-sulfanylcysteine. [Enzyme]-cysteine + L-Cysteine <=> [Enzyme]-S-sulfanylcysteine + L-Alanine (R07460, EC 2.8.1.7). Catalysed by cysteine desulfurase: AOB58_321.
  Octanoic acid => [Lipoyl-carrier protein E2]-N6-octanoyl-L-lysine. ATP + Octanoic acid + Lipoyl-carrier protein E2 <=> [Lipoyl-carrier protein E2]-N6-octanoyl-L-lysine + AMP + Diphosphate (R12429, EC 6.3.1.20). Catalysed by lipoate---protein ligase: AOB58_2005, AOB58_970.
  7,8-Dihydrobiopterin => Tetrahydrobiopterin. Tetrahydrobiopterin + NADP+ <=> 7,8-Dihydrobiopterin + NADPH + H+ (R11765, EC 1.5.1.3). Catalysed by dihydrofolate reductase: AOB58_499.
  THF-polyglutamate <=> THF-polyglutamate. ATP + THF-polyglutamate(n) + L-Glutamate <=> ADP + Orthophosphate + THF-polyglutamate(n+1) (R04241, EC 6.3.2.17). Catalysed by dihydrofolate synthase / folylpolyglutamate synthase: AOB58_284.

Name of this pathway: Biosynthesis of cofactors - Staphylococcus sp. AntiMn-1
KEGG pathway stap01240
Class: Pathway map

[Modules complete in this genome]
  Riboflavin biosynthesis, plants and bacteria, GTP => riboflavin/FMN/FAD (M00125)
  Tetrahydrofolate biosynthesis, GTP => THF (M00126)
  Adenine ribonucleotide biosynthesis, IMP => ADP,ATP (M00049)
  Pyrimidine ribonucleotide biosynthesis, UMP => UDP/UTP,CDP/CTP (M00052)
  C1-unit interconversion, prokaryotes (M00140)
  Menaquinone biosynthesis, chorismate (+ polyprenyl-PP) => menaquinol (M00116)
  Coenzyme A biosynthesis, pantothenate => CoA (M00120)
  Lipoic acid biosynthesis, animals and bacteria, octanoyl-ACP => dihydrolipoyl-H => dihydrolipoyl-E2 (M00883)
  Molybdenum cofactor biosynthesis, GTP => molybdenum cofactor (M00880)
  Pyridoxal phosphate biosynthesis, R5P + glyceraldehyde-3P + glutamine => pyridoxal-P (M00916)
